Tryptophan metabolism in Haemophilus influenzae F3047
Subsystem of AGORA2 Haemophilus influenzae F3047, a genome-scale metabolic model of Haemophilus influenzae F3047, version 2.01. It holds 9 reactions and 11 genes.
Reactions are grouped by the subsystem they have in other AGORA2 strains.

- 2 Acetyl-CoA <-> Acetoacetyl-CoA + CoA in the cytoplasm. Acetyl Coenzyme A C-Acetyltransferase (EC 2.3.1.9), encoded by HICON_RS10025 or HICON_RS10025. Rhea 21039; KEGG R00238; MetaNetX MNXR95194.
- chorismate + L-glutamine -> anthranilate + L-glutamate + H+ + Pyruvate in the cytoplasm. anthranilate synthase (EC 4.1.3.27), encoded by 935897.3.1550_2.peg or 935897.3.1551_1.peg. MetaNetX MNXR32743.
- anthranilate + 5-Phospho-alpha-D-ribose 1-diphosphate -> Diphosphate + N-(5-Phospho-D-ribosyl)anthranilate in the cytoplasm. anthranilate phosphoribosyltransferase (EC 2.4.2.18), encoded by 935897.3.1548_5.peg. MetaNetX MNXR68365.
- N-(5-Phospho-D-ribosyl)anthranilate <-> 1-(2-Carboxyphenylamino)-1-deoxy-D-ribulose 5-phosphate in the cytoplasm. phosphoribosylanthranilate isomerase (EC 5.3.1.24), encoded by 935897.3.1547_9_6.peg. MetaNetX MNXR4422.
- 1-(2-Carboxyphenylamino)-1-deoxy-D-ribulose 5-phosphate + H+ -> C-(3-Indolyl)-glycerol 3-phosphate + CO2 + H2O in the cytoplasm. indole-3-glycerol-phosphate synthase (EC 4.1.1.48), encoded by 935897.3.1547_9_6.peg. MetaNetX MNXR3091.
- C-(3-Indolyl)-glycerol 3-phosphate + L-serine -> Glyceraldehyde 3-phosphate + H2O + L-tryptophan in the cytoplasm. tryptophan synthase (indoleglycerol phosphate) (EC 4.2.1.20), encoded by 935897.3.1526_10.peg or 935897.3.1527_11.peg. MetaNetX MNXR7565.
- C-(3-Indolyl)-glycerol 3-phosphate <-> Glyceraldehyde 3-phosphate + Indole in the cytoplasm. (1S,2R)-1-C-(indol-3-yl)glycerol 3-phosphate (EC 4.2.1.20), encoded by HICON_RS07545 and HICON_RS07540. MetaNetX MNXR9546.
- Indole + L-serine -> H2O + L-tryptophan in the cytoplasm. tryptophan synthase (indole) (EC 4.2.1.122, 4.2.1.20), encoded by HICON_RS07545 and HICON_RS07540.
- chorismate + Ammonium -> anthranilate + H2O + H+ + Pyruvate in the cytoplasm. anthranilate synthase 2 (EC 4.1.3.27), encoded by HICON_RS07655 and HICON_RS07660. MetaNetX MNXR81688.